376_genome (pavan-kumar-s/community_modelling): dTDP-3-acetamido-3,6-dideoxy-alpha-D-glucose biosynthesis
Organism: an organism or community that the file does not name
3 reactions and 5 genes.

- Glucose-1-phosphate + TTP ⇌ PPi + dTDPglucose in the cytosol. dTTP:alpha-D-glucose-1-phosphate thymidylyltransferase (EC 2.7.7.24), encoded by NODE_3_467571_466720 or NODE_7_31010_31873. KEGG R02328; MetaNetX MNXR99846.
- dTDPglucose → H2O + dTDP-4-oxo-6-deoxy-D-glucose in the cytosol. dTDPglucose 4,6-hydro-lyase (EC 4.2.1.46), encoded by NODE_3_466676_465651 or NODE_7_31898_33004. KEGG R06513; MetaNetX MNXR104761.
- L-Glutamate + dTDP-3-oxo-6-deoxy-D-glucose ⇌ 2-Oxoglutarate + dTDP-3-amino-3,6-dideoxy-D-glucose in the cytosol. dTDP-3-amino-3,6-dideoxy-alpha-D-glucopyranose:2-oxoglutarate aminotransferase (EC 2.6.1.89), encoded by NODE_3_458410_457400. KEGG R06423; MetaNetX MNXR110239.